Mannheimia succiniciproducens MBEL55E (ModelSEED/ProjectNotebooks): genome-scale metabolic model of [Mannheimia] succiniciproducens MBEL55E
File Mannheimia succiniciproducens MBEL55E.xml in the GitHub repository ModelSEED/ProjectNotebooks.

The model has 1164 reactions, 1048 metabolites and 662 genes. Metabolites by compartment: cytosol 933, extracellular space 115.
The model file names no subsystems; reactions are grouped by the subsystem or pathway that their identifiers have in BiGG, VMH, KEGG or MetaCyc, so a group may be only a fragment of its pathway.

Subsystems (reactions, genes):
- Reactions with no subsystem: 336, 191
- Transport: 127, 115
- Exchange and demand reactions: 116, 0
- Pyrimidine metabolism: 62, 37
- Purine metabolism: 59, 33
- Fatty acid biosynthesis: 32, 11
- Porphyrin and chlorophyll metabolism: 20, 13
- Phenylalanine, tyrosine and tryptophan biosynthesis: 19, 19
- Lipopolysaccharide biosynthesis: 18, 17
- Glycine, serine and threonine metabolism: 17, 16
- Folate biosynthesis: 15, 12
- Glycolysis / Gluconeogenesis: 15, 20
- Pentose phosphate pathway: 15, 18
- Pentose and glucuronate interconversions: 14, 13
- Arginine and proline metabolism: 14, 11
- Glyoxylate and dicarboxylate metabolism: 13, 14
- Terpenoid backbone biosynthesis: 12, 7
- Vitamin B6 metabolism: 11, 8
- Histidine metabolism: 11, 10
- Citrate cycle (TCA cycle): 10, 8
- Pantothenate and CoA biosynthesis: 10, 7
- Lysine biosynthesis: 10, 9
- Alanine, aspartate and glutamate metabolism: 10, 11
- Cysteine and methionine metabolism: 10, 8
- Galactose metabolism: 10, 8
- Valine, leucine and isoleucine biosynthesis: 9, 8
- Nicotinate and nicotinamide metabolism: 9, 7
- Riboflavin metabolism: 9, 7
- Amino sugar and nucleotide sugar metabolism: 8, 7
- Pyruvate metabolism: 8, 9
- Ubiquinone and other terpenoid-quinone biosynthesis: 8, 8
- One carbon pool by folate: 7, 5
- Fructose and mannose metabolism: 6, 6
- Glycerophospholipid metabolism: 6, 6
- Ascorbate and aldarate metabolism: 6, 4
- Peptidoglycan biosynthesis: 6, 4
- Thiamine metabolism: 6, 5
- Propanoate metabolism: 5, 5
- Streptomycin biosynthesis: 5, 4
- Glutathione metabolism: 4, 7
- Starch and sucrose metabolism: 4, 4
- Valine, leucine and isoleucine degradation: 3, 1
- Methane metabolism: 3, 4
- Sulfur metabolism: 3, 4
- Glycerolipid metabolism: 3, 5
- Nitrogen metabolism: 3, 3
- D-Glutamine and D-glutamate metabolism: 3, 3
- L-idonate degradation: 3, 2
- Lysine degradation: 2, 1
- Biotin metabolism: 2, 2
- Carbon fixation in photosynthetic organisms: 2, 2
- Phenylalanine metabolism: 2, 2
- Taurine and hypotaurine metabolism: 2, 2
- Lipid A-core biosynthesis (E. coli K-12): 2, 4
- aerobic respiration I (cytochrome c): 2, 5
- glycerol-3-phosphate to cytochrome bo oxidase electron transfer: 2, 3
- superpathway of chorismate metabolism: 2, 2
- D-Alanine metabolism: 2, 2
- long-chain fatty acid activation: 2, 2
- Inositol phosphate metabolism: 2, 1
- Lipoic acid metabolism: 1, 1
- L-lysine biosynthesis I: 1, 2
- enterobacterial common antigen biosynthesis: 1, 1
- Tropane, piperidine and pyridine alkaloid biosynthesis: 1, 0
- rubber biosynthesis: 1, 1
- Synthesis and degradation of ketone bodies: 1, 1
- glycerol degradation V: 1, 3
- Butanoate metabolism: 1, 1
- molybdenum cofactor biosynthesis: 1, 3
- Tyrosine metabolism: 1, 1
- L-leucine degradation I: 1, 1
- superpathway of purine nucleotides de novo biosynthesis II: 1, 1
- ophiobolin F biosynthesis: 1, 1
- superpathway of histidine, purine, and pyrimidine biosynthesis: 1, 1
- pentose phosphate pathway (oxidative branch) I: 1, 1
- superpathway of phospholipid biosynthesis I (bacteria): 1, 3
- S-adenosyl-L-methionine cycle I: 1, 1
- superpathway of (Kdo)2-lipid A biosynthesis: 1, 1
- Carbon fixation pathways in prokaryotes: 1, 4
- Butirosin and neomycin biosynthesis: 1, 1
- sedoheptulose bisphosphate bypass: 1, 1
- ATP biosynthesis: 1, 8
- (aminomethyl)phosphonate degradation: 1, 1
- aminopropanol phosphate biosynthesis II: 1, 0
- glycerol degradation I: 1, 1
- Benzoate degradation: 1, 2
- L-isoleucine degradation I: 1, 1

Biomass reaction Biomass: 3.84615e-05 Zn2+ + 5.20833e-06 CTP + 5.66893e-06 GDP + 40 H2O + 0.05 mRNA + 7.0028e-06 ACP + 3.15338e-05 Peptidoglycan polymer (n subunits) + 3.19285e-06 FAD + 0.000104167 Mg + 1.68919e-05 Spermidine + 5.30786e-06 10-Formyltetrahydrofolate + 7.14286e-05 Cl- + 3.27225e-06 CoA + 0.5 Protein + 6.76407e-05 Bactoprenyl diphosphate + 7.22543e-06 AMP + 4.46429e-05 fe3 + 1.66889e-05 Dianteisoheptadecanoylphosphatidylglycerol + 5.64334e-06 Tetrahydrofolate + 6.23441e-06 CDP + 7.76398e-06 CMP + 3.96825e-05 Cu2+ + 8.54993e-06 Stearoylcardiolipin (B. subtilis) + 1.42045e-05 PPi + 4.23729e-05 Co2+ + 1.01626e-05 Pyridoxal phosphate + 4.54545e-05 Mn2+ + 1.60875e-05 Phosphatidylglycerol dioctadecanoyl + 5.91017e-06 TPP + 6.64894e-06 Riboflavin + 40 ATP + 3.37382e-06 NADP + 5.47046e-06 5-Methyltetrahydrofolate + 4.80769e-06 GTP + 8.89047e-06 Isoheptadecanoylcardiolipin (B. subtilis) + 8.89047e-06 Anteisoheptadecanoylcardiolipin (B. subtilis) + 4.46429e-05 Fe2+ + 1.58328e-06 Calomide + 3.56125e-06 2-Demethylmenaquinone 8 + 1.66889e-05 Diisoheptadecanoylphosphatidylglycerol + 1.49844e-05 core oligosaccharide lipid A + 3.77644e-06 NAD + 6.25e-05 Ca2+ + 6.26566e-06 S-Adenosyl-L-methionine + 0.025 DNA + 6.41026e-05 K+ + 2.60417e-05 Sulfate + 6.90608e-06 GMP => Biomass + 1.58328e-06 Dimethylbenzimidazole + 40 Phosphate + 40 ADP + 3.15338e-05 Peptidoglycan polymer (n-1 subunits) + 40 H+ + 1.58328e-06 Cobinamide + 7.0028e-06 apo-ACP